Cardiolipin Biosynthesis CL(18:4(6Z,9Z,12Z,15Z)/16:0/22:6(4Z,7Z,10Z,13Z,16Z,19Z)/18:2(9Z,12Z)) (SMP0297324)

Organism: Mus musculus
Category: Metabolite Pathway / Metabolic

Description
Cardiolipin (CL) is an important component of the inner mitochondrial membrane where it constitutes about 20% of the total lipid composition. It is essential for the optimal function of numerous enzymes that are involved in mitochondrial energy metabolism (Wikipedia). Cardiolipin biosynthesis occurs mainly in the mitochondria, but there also exists an alternative synthesis route for CDP-diacylglycerol that takes place in the endoplasmic reticulum. This second route may supplement this pathway. All membrane-localized enzymes are coloured dark green in the image. First, dihydroxyacetone phosphate (or glycerone phosphate) from glycolysis is used by the cytosolic enzyme glycerol-3-phosphate dehydrogenase [NAD(+)] to synthesize sn-glycerol 3-phosphate. Second, the mitochondrial outer membrane enzyme glycerol-3-phosphate acyltransferase esterifies an acyl-group to the sn-1 position of sn-glycerol 3-phosphate to form 1-acyl-sn-glycerol 3-phosphate (lysophosphatidic acid or LPA). Third, the enzyme 1-acyl-sn-glycerol-3-phosphate acyltransferase converts LPA into phosphatidic acid (PA or 1,2-diacyl-sn-glycerol 3-phosphate) by esterifying an acyl-group to the sn-2 position of the glycerol backbone. PA is then transferred to the inner mitochondrial membrane to continue cardiolipin synthesis. Fourth, magnesium-dependent phosphatidate cytidylyltransferase catalyzes the conversion of PA into CDP-diacylglycerol. Fifth, CDP-diacylglycerol--glycerol-3-phosphate 3-phosphatidyltransferase synthesizes phosphatidylglycerophosphate (PGP). Sixth, phosphatidylglycerophosphatase and protein-tyrosine phosphatase dephosphorylates PGP to form phosphatidylglycerol (PG). Last, cardiolipin synthase catalyzes the synthesis of cardiolipin by transferring a phosphatidyl group from a second CDP-diacylglycerol to PG. It requires a divalent metal cation cofactor.

Reactions among these elements
1. Dihydroxyacetone phosphate + NADH => Glycerol 3-phosphate + NAD; catalyst: Glycerol-3-phosphate dehydrogenase [NAD(+)], cytoplasmic (Gpd1)
2. Stearidonoyl-CoA + Glycerol 3-phosphate => Coenzyme A + LysoPA(18:4(6Z,9Z,12Z,15Z)/0:0); catalyst: Glycerol-3-phosphate acyltransferase (Gpam)

Proteins
Glycerol-3-phosphate dehydrogenase [NAD(+)], cytoplasmic (Gpd1, P13707); Glycerol-3-phosphate dehydrogenase [NAD(+)], cytoplasmic (Gpd1, Q5DTS5); 1-Acyl-sn-glycerol-3-phosphate acyltransferase epsilon (Agpat5, Q9D1E8); 1-acyl-sn-glycerol-3-phosphate acyltransferase epsilon (Agpat5, Q8CGN6); Phosphatidate cytidylyltransferase 2 (Cds2, Q99L43); Phosphatidate cytidylyltransferase 2 (Cds2, Q6NSU1); CDP-diacylglycerol--glycerol-3-phosphate 3-phosphatidyltransferase, mitochondrial (Pgs1, Q8BHF7); CDP-diacylglycerol--glycerol-3-phosphate 3-phosphatidyltransferase, mitochondrial (Pgs1, Q8R4R7); Phosphatidylglycerophosphatase and protein-tyrosine phosphatase 1 (Ptpmt1, Q66GT5); Phosphatidylglycerophosphatase and protein-tyrosine phosphatase 1 (Ptpmt1, Q9D622); Glycerol-3-phosphate acyltransferase; Cardiolipin synthase

Genes in the diagram
Gpam, Crls1

Metabolites
CDP-DG(22:6(4Z,7Z,10Z,13Z,16Z,19Z)/18:2(9Z,12Z)); Coenzyme A; Cytidine monophosphate; Cytidine triphosphate; Dihydroxyacetone phosphate; Glycerol 3-phosphate; Hydrogen Ion; LysoPA(18:4(6Z,9Z,12Z,15Z)/0:0); NAD; NADH; PA(18:4(6Z,9Z,12Z,15Z)/16:0); PG(16:0/16:0); Phosphate; Pyrophosphate; Stearidonoyl-CoA; Water

References
PMID 3027100, PMID 3755721, PMID 3015943, PMID 1721057, PMID 16682971, PMID 16141072